Cardiolipin Biosynthesis CL(15:0/17:0/23:0/25:0) (SMP0205012)

Organism: Homo sapiens
Category: Metabolic

Description:
Cardiolipin (CL) is an important component of the inner mitochondrial membrane where it constitutes about 20% of the total lipid composition. It is essential for the optimal function of numerous enzymes that are involved in mitochondrial energy metabolism (Wikipedia). Cardiolipin biosynthesis occurs mainly in the mitochondria, but there also exists an alternative synthesis route for CDP-diacylglycerol that takes place in the endoplasmic reticulum. This second route may supplement this pathway. All membrane-localized enzymes are coloured dark green in the image. First, dihydroxyacetone phosphate (or glycerone phosphate) from glycolysis is used by the cytosolic enzyme glycerol-3-phosphate dehydrogenase [NAD(+)] to synthesize sn-glycerol 3-phosphate. Second, the mitochondrial outer membrane enzyme glycerol-3-phosphate acyltransferase esterifies an acyl-group to the sn-1 position of sn-glycerol 3-phosphate to form 1-acyl-sn-glycerol 3-phosphate (lysophosphatidic acid or LPA). Third, the enzyme 1-acyl-sn-glycerol-3-phosphate acyltransferase converts LPA into phosphatidic acid (PA or 1,2-diacyl-sn-glycerol 3-phosphate) by esterifying an acyl-group to the sn-2 position of the glycerol backbone. PA is then transferred to the inner mitochondrial membrane to continue cardiolipin synthesis. Fourth, magnesium-dependent phosphatidate cytidylyltransferase catalyzes the conversion of PA into CDP-diacylglycerol. Fifth, CDP-diacylglycerol--glycerol-3-phosphate 3-phosphatidyltransferase synthesizes phosphatidylglycerophosphate (PGP). Sixth, phosphatidylglycerophosphatase and protein-tyrosine phosphatase dephosphorylates PGP to form phosphatidylglycerol (PG). Last, cardiolipin synthase catalyzes the synthesis of cardiolipin by transferring a phosphatidyl group from a second CDP-diacylglycerol to PG. It requires a divalent metal cation cofactor.

References:
PMID 16678169, PMID 21173190, PMID 22409430, PMID 18238778, PMID 24549054, PMID 7772607, PMID 14702039, PMID 17974005